One subsystem of AGORA2 Helicobacter pylori NAK7, a genome-scale metabolic model of Helicobacter pylori NAK7, version 2.01: 18 reactions and 2 genes.
Reactions are grouped by the subsystem they have in other AGORA2 strains.

- L-alanyl-L-aspartate + H2O ⇌ L-alanine + L-aspartate in the cytoplasm. Hydrolysis of L-alanyl-L-aspartate (EC 3.4.11.23), encoded by H047_RS0101135 or H047_RS0105380.
- L-alanyl-L-glutamine + H2O ⇌ L-alanine + L-glutamine in the cytoplasm. Hydrolysis of L-alanyl-L-glutamine (EC 3.4.11.23), encoded by H047_RS0101135 or H047_RS0105380.
- L-alanyl-L-glutamate + H2O ⇌ L-alanine + L-glutamate in the cytoplasm. Hydrolysis of L-alanyl-L-glutamate (EC 3.4.11.23), encoded by H047_RS0101135 or H047_RS0105380.
- L-alanylglycine + H2O ⇌ L-alanine + Glycine in the cytoplasm. Hydrolysis of L-alanylglycine (EC 3.4.11.23), encoded by H047_RS0101135 or H047_RS0105380.
- L-alanyl-L-histidine + H2O ⇌ L-alanine + L-histidine in the cytoplasm. Hydrolysis of L-alanyl-L-histidine (EC 3.4.11.23), encoded by H047_RS0101135 or H047_RS0105380.
- L-alanyl-L-leucine + H2O ⇌ L-alanine + L-leucine in the cytoplasm. Hydrolysis of L-alanyl-L-leucine (EC 3.4.11.23), encoded by H047_RS0101135 or H047_RS0105380.
- L-alanyl-L-threonine + H2O ⇌ L-alanine + L-threonine in the cytoplasm. Hydrolysis of L-alanyl-L-threonine (EC 3.4.11.23), encoded by H047_RS0101135 or H047_RS0105380.
- H2O + L-methionyl-L-alanine ⇌ L-alanine + L-methionine in the cytoplasm. Hydrolysis of L-methionyl-L-alanine (EC 3.4.11.23), encoded by H047_RS0101135 or H047_RS0105380.
- Glycyl-L-methionine + H2O ⇌ Glycine + L-methionine in the cytoplasm. Hydrolysis of Glycyl-L-methionine (EC 3.4.11.23), encoded by H047_RS0101135 or H047_RS0105380.
- Glycyl-L-asparagine + H2O ⇌ L-asparagine + Glycine in the cytoplasm. Hydrolysis of Glycyl-L-asparagine (EC 3.4.11.23), encoded by H047_RS0101135 or H047_RS0105380.
- Glycyl-L-aspartate + H2O ⇌ L-aspartate + Glycine in the cytoplasm. Hydrolysis of Glycyl-L-aspartate (EC 3.4.11.23), encoded by H047_RS0101135 or H047_RS0105380.
- Glycyl-L-glutamine + H2O ⇌ L-glutamine + Glycine in the cytoplasm. Hydrolysis of Glycyl-L-glutamine (EC 3.4.11.23), encoded by H047_RS0101135 or H047_RS0105380.
- Glycyl-L-glutamate + H2O ⇌ L-glutamate + Glycine in the cytoplasm. Hydrolysis of Glycyl-L-glutamate (EC 3.4.11.23), encoded by H047_RS0101135 or H047_RS0105380.
- Glycylleucine + H2O ⇌ Glycine + L-leucine in the cytoplasm. Hydrolysis of Glycylleucine (EC 3.4.11.2), encoded by H047_RS0101135 or H047_RS0105380.
- Glycylphenylalanine + H2O ⇌ Glycine + L-phenylalanine in the cytoplasm. Hydrolysis of Glycylphenylalanine (EC 3.4.11.2), encoded by H047_RS0101135 or H047_RS0105380.
- Glycylproline + H2O ⇌ Glycine + L-proline in the cytoplasm. Hydrolysis of Prolylglycine (EC 3.4.13.18), encoded by H047_RS0101135 or H047_RS0105380.
- Glycyl-L-tyrosine + H2O ⇌ Glycine + L-tyrosine in the cytoplasm. Hydrolysis of Glycyl-L-tyrosine (EC 3.4.11.23), encoded by H047_RS0101135 or H047_RS0105380.
- Gly-Cys + H2O → L-cysteine + Glycine in the cytoplasm. Gly-Cys aminopeptidase, encoded by H047_RS0101135 or H047_RS0105380.

Subsystem: Peptide metabolism